One subsystem of AGORA 1.03 Prevotella intermedia 17, a genome-scale metabolic model of Prevotella intermedia 17: 113 reactions and 7 genes.

- 10-methyl-trans-undec-2-enoyl-ACP + H+ + NADH => 10-methyl-undecanoyl-ACP + NAD+ in the cytosol. 10-methyl-trans-undec-2-enoyl-ACPNAD+ oxidoreductase (A-specific), encoded by g.26179.CDS.1148.
- 10-methyl-undecanoyl-ACP + H+ + Malonyl-[acyl-carrier protein] => 12-methyl-3-oxo-tridecanoyl-ACP + acyl carrier protein + CO2 in the cytosol. 10-methyl-undecanoyl-ACPmalonyl-[acyl-carrier-protein] C-acyltransferase (decarboxylating), encoded by (g.26179.CDS.828) and (g.26179.CDS.1033).
- 12-methyl-3-oxo-tridecanoyl-ACP + H+ + NADPH <=> 12-methyl-3-hydroxy-tridecanoyl-ACP + NADP+ in the cytosol. 12-methyl-3-oxo-tridecanoyl-ACPNADP+ oxidoreductase, encoded by g.26179.CDS.884.
- acyl carrier protein + ATP + octadecanoate (n-C18:0) => AMP + Octadecanoyl-ACP (n-C18:0ACP) + Diphosphate in the cytosol. acyl-[acyl-carrier-protein] synthetase  (n-C18:0) (EC 6.2.1.20), no gene assigned.
- acyl carrier protein + ATP + laurate => AMP + Dodecanoyl-ACP (n-C12:0ACP) + Diphosphate in the cytosol. acyl-[acyl-carrier-protein] synthetase  (n-C12:0) (EC 6.2.1.), no gene assigned.
- Dodecanoyl-ACP (n-C12:0ACP) + H+ + Malonyl-[acyl-carrier protein] => 3-Oxotetradecanoyl-[acyl-carrier protein] + acyl carrier protein + CO2 in the cytosol. 3-oxoacyl-[acyl-carrier-protein] synthase (n-C14:0) (EC 2.3.1.86), encoded by (g.26179.CDS.1033) and (g.26179.CDS.828).
- 3-Oxotetradecanoyl-[acyl-carrier protein] + H+ + NADPH <=> (R)-3-Hydroxytetradecanoyl-[acyl-carrier protein] + NADP+ in the cytosol. 3-oxoacyl-[acyl-carrier-protein] reductase (n-C14:0) (EC 1.1.1.100, 2.3.1.-, 2.3.1.85), encoded by g.26179.CDS.884.
- (R)-3-Hydroxytetradecanoyl-[acyl-carrier protein] => H2O + trans-Tetradec-2-enoyl-[acyl-carrier protein] in the cytosol. 3-hydroxyacyl-[acyl-carrier-protein] dehydratase (n-C14:0) (EC 2.3.1.-, 2.3.1.85, 2.3.1.86), no gene assigned.
- H+ + NADH + trans-Tetradec-2-enoyl-[acyl-carrier protein] => Myristoyl-ACP (n-C14:0ACP) + NAD+ in the cytosol. enoyl-[acyl-carrier-protein] reductase (NADH) (n-C14:0) (EC 2.3.1.-), encoded by g.26179.CDS.1148.
- H+ + Malonyl-[acyl-carrier protein] + Myristoyl-ACP (n-C14:0ACP) => 3-Oxohexadecanoyl-[acyl-carrier protein] + acyl carrier protein + CO2 in the cytosol. 3-oxoacyl-[acyl-carrier-protein] synthase (n-C16:0) (EC 2.3.1.86), encoded by (g.26179.CDS.1033) and (g.26179.CDS.828).
- 3-Oxohexadecanoyl-[acyl-carrier protein] + H+ + NADPH <=> R-3-hydroxypalmitoyl-[acyl-carrier protein] + NADP+ in the cytosol. 3-oxoacyl-[acyl-carrier-protein] reductase (n-C16:0) (EC 1.1.1.100, 2.3.1.-, 2.3.1.85), encoded by g.26179.CDS.884.
- R-3-hydroxypalmitoyl-[acyl-carrier protein] => H2O + trans-Hexadec-2-enoyl-[acyl-carrier protein] in the cytosol. 3-hydroxyacyl-[acyl-carrier-protein] dehydratase (n-C16:0) (EC 2.3.1.-, 2.3.1.85, 2.3.1.86), no gene assigned.
- H+ + NADH + trans-Hexadec-2-enoyl-[acyl-carrier protein] => NAD+ + Palmitoyl-ACP (n-C16:0ACP) in the cytosol. enoyl-[acyl-carrier-protein] reductase (NADH) (n-C16:0) (EC 1.3.1.9), encoded by g.26179.CDS.1148.
- H+ + Malonyl-[acyl-carrier protein] + Palmitoyl-ACP (n-C16:0ACP) => 3-Oxooctadecanoyl-[acyl-carrier protein] + acyl carrier protein + CO2 in the cytosol. 3-oxoacyl-[acyl-carrier-protein] synthase (n-C18:0) (EC 2.3.1.41), encoded by (g.26179.CDS.828) and (g.26179.CDS.1033).
- 3-Oxooctadecanoyl-[acyl-carrier protein] + H+ + NADPH <=> (R)-3-Hydroxyoctadecanoyl-[acyl-carrier protein] + NADP+ in the cytosol. 3-oxoacyl-[acyl-carrier-protein] reductase (n-C18:0) (EC 1.1.1.100), encoded by g.26179.CDS.884.
- (R)-3-Hydroxyoctadecanoyl-[acyl-carrier protein] => H2O + trans-octadec-2-enoyl-[acyl-carrier protein] in the cytosol. 3-hydroxyacyl-[acyl-carrier-protein] dehydratase (n-C18:0) (EC 2.3.1.-, 4.2.1.-, 4.2.1.61), no gene assigned.
- H+ + NADH + trans-octadec-2-enoyl-[acyl-carrier protein] => NAD+ + Octadecanoyl-ACP (n-C18:0ACP) in the cytosol. enoyl-[acyl-carrier-protein] reductase (NADH) (n-C18:0) (EC 1.3.1.9), encoded by g.26179.CDS.1148.
- acyl carrier protein + CO2 + H2O + Myristoyl-ACP (n-C14:0ACP) + 2 NADP+ => Dodecanoyl-ACP (n-C12:0ACP) + 3 H+ + Malonyl-[acyl-carrier protein] + 2 NADPH in the cytosol. Fatty-acyl-ACP synthase (n-C14:0ACP), reversed, encoded by unknown gene.
- H+ + Malonyl-[acyl-carrier protein] + Octanoyl-ACP (n-C8:0ACP) => 3-Oxodecanoyl-[acyl-carrier protein] + acyl carrier protein + CO2 in the cytosol. 3-oxoacyl-[acyl-carrier-protein] synthase (n-C10:0) (EC 2.3.1.86), encoded by (g.26179.CDS.828) and (g.26179.CDS.1033).
- 3-Oxodecanoyl-[acyl-carrier protein] + H+ + NADPH <=> (R)-3-Hydroxydecanoyl-[acyl-carrier protein] + NADP+ in the cytosol. 3-oxoacyl-[acyl-carrier-protein] reductase (n-C10:0) (EC 1.1.1.100, 2.3.1.-, 2.3.1.85), encoded by g.26179.CDS.884.
- (R)-3-Hydroxydecanoyl-[acyl-carrier protein] => H2O + trans-Dec-2-enoyl-[acyl-carrier protein] in the cytosol. 3-hydroxyacyl-[acyl-carrier-protein] dehydratase (n-C10:0) (EC 2.3.1.-, 2.3.1.85, 2.3.1.86), no gene assigned.
- H+ + NADH + trans-Dec-2-enoyl-[acyl-carrier protein] => Decanoyl-ACP (n-C10:0ACP) + NAD+ in the cytosol. enoyl-[acyl-carrier-protein] reductase (NADH) (n-C10:0) (EC 2.3.1.-), encoded by g.26179.CDS.1148.
- Decanoyl-ACP (n-C10:0ACP) + H+ + Malonyl-[acyl-carrier protein] => 3-Oxododecanoyl-[acyl-carrier protein] + acyl carrier protein + CO2 in the cytosol. 3-oxoacyl-[acyl-carrier-protein] synthase (n-C12:0) (EC 2.3.1.86), encoded by (g.26179.CDS.1033) and (g.26179.CDS.828).
- 3-Oxododecanoyl-[acyl-carrier protein] + H+ + NADPH <=> (R)-3-Hydroxydodecanoyl-[acyl-carrier protein] + NADP+ in the cytosol. 3-oxoacyl-[acyl-carrier-protein] reductase (n-C12:0) (EC 1.1.1.100, 2.3.1.-, 2.3.1.85), encoded by g.26179.CDS.884.
- (R)-3-Hydroxydodecanoyl-[acyl-carrier protein] => H2O + trans-Dodec-2-enoyl-[acyl-carrier protein] in the cytosol. 3-hydroxyacyl-[acyl-carrier-protein] dehydratase (n-C12:0) (EC 2.3.1.-, 2.3.1.85, 2.3.1.86), no gene assigned.
- H+ + NADH + trans-Dodec-2-enoyl-[acyl-carrier protein] => Dodecanoyl-ACP (n-C12:0ACP) + NAD+ in the cytosol. enoyl-[acyl-carrier-protein] reductase (NADH) (n-C12:0) (EC 2.3.1.-), encoded by g.26179.CDS.1148.
- 10-methyl-dodecanoyl-ACP + H+ + Malonyl-[acyl-carrier protein] => 12-methyl-3-oxo-tetra-decanoyl-ACP + acyl carrier protein + CO2 in the cytosol. 10-methyl-dodecanoyl-ACPmalonyl-[acyl-carrier-protein] C-acyltransferase (decarboxylating), encoded by (g.26179.CDS.828) and (g.26179.CDS.1033).
- 12-methyl-3-oxo-tetra-decanoyl-ACP + H+ + NADPH <=> 12-methyl-3-hydroxy-tetra-decanoyl-ACP + NADP+ in the cytosol. 12-methyl-3-oxo-tetra-decanoyl-ACPNADP+ oxidoreductase, encoded by g.26179.CDS.884.
- 12-methyl-3-hydroxy-tetra-decanoyl-ACP => 12-methyl-trans-tetra-dec-2-enoyl-ACP + H2O in the cytosol. 12-methyl-3-hydroxy-tetra-decanoyl-ACP hydro-lyase, encoded by unknown gene.
- 12-methyl-trans-tetra-dec-2-enoyl-ACP + H+ + NADH => 12-methyl-tetra-decanoyl-ACP + NAD+ in the cytosol. 12-methyl-trans-tetra-dec-2-enoyl-ACPNAD+ oxidoreductase (A-specific), encoded by g.26179.CDS.1148.
- 12-methyl-tetra-decanoyl-ACP + H+ + Malonyl-[acyl-carrier protein] => 14-methyl-3-oxo-hexa-decanoyl-ACP + acyl carrier protein + CO2 in the cytosol. 12-methyl-tetra-decanoyl-ACPmalonyl-[acyl-carrier-protein] C-acyltransferase (decarboxylating), encoded by (g.26179.CDS.1033) and (g.26179.CDS.828).
- 14-methyl-3-oxo-hexa-decanoyl-ACP + H+ + NADPH <=> 14-methyl-3-hydroxy-hexa-decanoyl-ACP + NADP+ in the cytosol. 14-methyl-3-oxo-hexa-decanoyl-ACPNADP+ oxidoreductase, encoded by g.26179.CDS.884.
- 14-methyl-3-hydroxy-hexa-decanoyl-ACP => 14-methyl-trans-hexa-dec-2-enoyl-ACP + H2O in the cytosol. 14-methyl-3-hydroxy-hexa-decanoyl-ACP hydro-lyase, encoded by unknown gene.
- 14-methyl-trans-hexa-dec-2-enoyl-ACP + H+ + NADH => 14-methyl-hexa-decanoyl-ACP + NAD+ in the cytosol. 14-methyl-trans-hexa-dec-2-enoyl-ACPNAD+ oxidoreductase (A-specific), encoded by g.26179.CDS.1148.
- 11-methyl-dodecanoyl-ACP + H+ + Malonyl-[acyl-carrier protein] => 13-methyl-3-oxo-tetra-decanoyl-ACP + acyl carrier protein + CO2 in the cytosol. 11-methyl-dodecanoyl-ACPmalonyl-[acyl-carrier-protein] C-acyltransferase (decarboxylating), encoded by (g.26179.CDS.1033) and (g.26179.CDS.828).
- 13-methyl-3-oxo-tetra-decanoyl-ACP + H+ + NADPH <=> 13-methyl-3-hydroxy-tetra-decanoyl-ACP + NADP+ in the cytosol. 13-methyl-3-oxo-tetra-decanoyl-ACPNADP+ oxidoreductase, encoded by g.26179.CDS.884.
- 13-methyl-3-hydroxy-tetra-decanoyl-ACP => 13-methyl-trans-tetra-dec-2-enoyl-ACP + H2O in the cytosol. 13-methyl-3-hydroxy-tetra-decanoyl-ACP hydro-lyase, encoded by unknown gene.
- 13-methyl-trans-tetra-dec-2-enoyl-ACP + H+ + NADH => 13-methyl-tetra-decanoyl-ACP + NAD+ in the cytosol. 13-methyl-trans-tetra-dec-2-enoyl-ACPNAD+ oxidoreductase (A-specific), encoded by g.26179.CDS.1148.
- 13-methyl-tetra-decanoyl-ACP + H+ + Malonyl-[acyl-carrier protein] => 15-methyl-3-oxo-hexa-decanoyl-ACP + acyl carrier protein + CO2 in the cytosol. 13-methyl-tetra-decanoyl-ACPmalonyl-[acyl-carrier-protein] C-acyltransferase (decarboxylating), encoded by (g.26179.CDS.1033) and (g.26179.CDS.828).
- 15-methyl-3-oxo-hexa-decanoyl-ACP + H+ + NADPH <=> 15-methyl-3-hydroxy-hexa-decanoyl-ACP + NADP+ in the cytosol. 15-methyl-3-oxo-hexa-decanoyl-ACPNADP+ oxidoreductase, encoded by g.26179.CDS.884.
- 15-methyl-3-hydroxy-hexa-decanoyl-ACP => 15-methyl-trans-hexa-dec-2-enoyl-ACP + H2O in the cytosol. 15-methyl-3-hydroxy-hexa-decanoyl-ACP hydro-lyase, encoded by unknown gene.
- 15-methyl-trans-hexa-dec-2-enoyl-ACP + H+ + NADH => 15-methyl-hexa-decanoyl-ACP + NAD+ in the cytosol. 15-methyl-trans-hexa-dec-2-enoyl-ACPNAD+ oxidoreductase (A-specific), encoded by g.26179.CDS.1148.
- 12-methyl-tridecanoyl-ACP + H+ + Malonyl-[acyl-carrier protein] => 14-methyl-3-oxo-pentadecanoyl-ACP + acyl carrier protein + CO2 in the cytosol. 12-methyl-tridecanoyl-ACPmalonyl-[acyl-carrier-protein] C-acyltransferase (decarboxylating), encoded by (g.26179.CDS.828) and (g.26179.CDS.1033).
- 14-methyl-3-oxo-pentadecanoyl-ACP + H+ + NADPH <=> 14-methyl-3-hydroxy-pentadecanoyl-ACP + NADP+ in the cytosol. 14-methyl-3-oxo-pentadecanoyl-ACPNADP+ oxidoreductase, encoded by g.26179.CDS.884.
- 2-methylpropionyl-ACP,isobutyryl-ACP + H+ + Malonyl-[acyl-carrier protein] => 4-methyl-3-oxo-pentanoyl-ACP + acyl carrier protein + CO2 in the cytosol. 2-methylpropionyl-ACPmalonyl-[acyl-carrier-protein] C-acyltransferase (decarboxylating), encoded by (g.26179.CDS.828) and (g.26179.CDS.1033).
- 4-methyl-3-oxo-pentanoyl-ACP + H+ + NADPH <=> 4-methyl-3-hydroxy-pentanoyl-ACP + NADP+ in the cytosol. 4-methyl-3-oxo-pentanoyl-ACPNADP+ oxidoreductase, encoded by g.26179.CDS.884.
- 3-methylbutanoyl-ACP,isovaleryl-ACP + H+ + Malonyl-[acyl-carrier protein] => 5-methyl-3-oxo-hexanoyl-ACP + acyl carrier protein + CO2 in the cytosol. 3-methylbutanoyl-ACPmalonyl-[acyl-carrier-protein] C-acyltransferase (decarboxylating), encoded by (g.26179.CDS.1033) and (g.26179.CDS.828).
- 5-methyl-3-oxo-hexanoyl-ACP + H+ + NADPH <=> 5-methyl-3-hydroxy-hexanoyl-ACP + NADP+ in the cytosol. 5-methyl-3-oxo-hexanoyl-ACPNADP+ oxidoreductase, encoded by g.26179.CDS.884.
- 5-methyl-3-hydroxy-hexanoyl-ACP => 5-methyl-trans-hex-2-enoyl-ACP + H2O in the cytosol. 5-methyl-3-hydroxy-hexanoyl-ACP hydro-lyase, encoded by unknown gene.
- 5-methyl-trans-hex-2-enoyl-ACP + H+ + NADH => 5-methyl-hexanoyl-ACP + NAD+ in the cytosol. 5-methyl-trans-hex-2-enoyl-ACPNAD+ oxidoreductase (A-specific), encoded by g.26179.CDS.1148.
- 5-methyl-hexanoyl-ACP + H+ + Malonyl-[acyl-carrier protein] => 7-methyl-3-oxo-octanoyl-ACP + acyl carrier protein + CO2 in the cytosol. 5-methyl-hexanoyl-ACPmalonyl-[acyl-carrier-protein] C-acyltransferase (decarboxylating), encoded by (g.26179.CDS.828) and (g.26179.CDS.1033).
- 7-methyl-3-oxo-octanoyl-ACP + H+ + NADPH <=> 7-methyl-3-hydroxy-octanoyl-ACP + NADP+ in the cytosol. 7-methyl-3-oxo-octanoyl-ACPNADP+ oxidoreductase, encoded by g.26179.CDS.884.
- 7-methyl-3-hydroxy-octanoyl-ACP => 7-methyl-trans-oct-2-enoyl-ACP + H2O in the cytosol. 7-methyl-3-hydroxy-octanoyl-ACP hydro-lyase, encoded by unknown gene.
- 7-methyl-trans-oct-2-enoyl-ACP + H+ + NADH => 7-methyl-octanoyl-ACP + NAD+ in the cytosol. 7-methyl-trans-oct-2-enoyl-ACPNAD+ oxidoreductase (A-specific), encoded by g.26179.CDS.1148.
- 7-methyl-octanoyl-ACP + H+ + Malonyl-[acyl-carrier protein] => 9-methyl-3-oxo-decanoyl-ACP + acyl carrier protein + CO2 in the cytosol. 7-methyl-octanoyl-ACPmalonyl-[acyl-carrier-protein] C-acyltransferase (decarboxylating), encoded by (g.26179.CDS.1033) and (g.26179.CDS.828).
- 9-methyl-3-oxo-decanoyl-ACP + H+ + NADPH <=> 9-methyl-3-hydroxy-decanoyl-ACP + NADP+ in the cytosol. 9-methyl-3-oxo-decanoyl-ACPNADP+ oxidoreductase, encoded by g.26179.CDS.884.
- 9-methyl-3-hydroxy-decanoyl-ACP => 9-methyl-trans-dec-2-enoyl-ACP + H2O in the cytosol. 9-methyl-3-hydroxy-decanoyl-ACP hydro-lyase, encoded by unknown gene.
- 9-methyl-trans-dec-2-enoyl-ACP + H+ + NADH => 9-methyl-decanoyl-ACP + NAD+ in the cytosol. 9-methyl-trans-dec-2-enoyl-ACPNAD+ oxidoreductase (A-specific), encoded by g.26179.CDS.1148.
- 9-methyl-decanoyl-ACP + H+ + Malonyl-[acyl-carrier protein] => 11-methyl-3-oxo-dodecanoyl-ACP + acyl carrier protein + CO2 in the cytosol. 9-methyl-decanoyl-ACPmalonyl-[acyl-carrier-protein] C-acyltransferase (decarboxylating), encoded by (g.26179.CDS.1033) and (g.26179.CDS.828).
- 11-methyl-3-oxo-dodecanoyl-ACP + H+ + NADPH <=> 11-methyl-3-hydroxy-dodecanoyl-ACP + NADP+ in the cytosol. 11-methyl-3-oxo-dodecanoyl-ACPNADP+ oxidoreductase, encoded by g.26179.CDS.884.
- 11-methyl-3-hydroxy-dodecanoyl-ACP => 11-methyl-trans-dodec-2-enoyl-ACP + H2O in the cytosol. 11-methyl-3-hydroxy-dodecanoyl-ACP hydro-lyase, encoded by unknown gene.
- 11-methyl-trans-dodec-2-enoyl-ACP + H+ + NADH => 11-methyl-dodecanoyl-ACP + NAD+ in the cytosol. 11-methyl-trans-dodec-2-enoyl-ACPNAD+ oxidoreductase (A-specific), encoded by g.26179.CDS.1148.
- 2-methylbutanoyl-ACP,2-methylbutyryl-ACP + H+ + Malonyl-[acyl-carrier protein] => 4-methyl-3-oxo-hexanoyl-ACP + acyl carrier protein + CO2 in the cytosol. 4-methyl-3-oxo-hexanoyl-ACPmalonyl-[acyl-carrier-protein] C-acyltransferase (decarboxylating), encoded by (g.26179.CDS.1033) and (g.26179.CDS.828).
- 4-methyl-3-oxo-hexanoyl-ACP + H+ + NADPH <=> 4-methyl-3-hydroxy-hexanoyl-ACP + NADP+ in the cytosol. 4-methyl-3-oxo-hexanoyl-ACPNADP+ oxidoreductase, encoded by g.26179.CDS.884.
- 4-methyl-3-hydroxy-hexanoyl-ACP => 4-methyl-trans-hex-2-enoyl-ACP + H2O in the cytosol. 4-methyl-3-hydroxy-hexanoyl-ACP hydro-lyase, encoded by unknown gene.
- 4-methyl-trans-hex-2-enoyl-ACP + H+ + NADH => 4-methyl-hexanoyl-ACP + NAD+ in the cytosol. 4-methyl-trans-hex-2-enoyl-ACPNAD+ oxidoreductase (A-specific), encoded by g.26179.CDS.1148.
- 4-methyl-hexanoyl-ACP + H+ + Malonyl-[acyl-carrier protein] => 6-methyl-3-oxo-octanoyl-ACP + acyl carrier protein + CO2 in the cytosol. 4-methyl-hexanoyl-ACPmalonyl-[acyl-carrier-protein] C-acyltransferase (decarboxylating), encoded by (g.26179.CDS.1033) and (g.26179.CDS.828).
- 6-methyl-3-oxo-octanoyl-ACP + H+ + NADPH <=> 6-methyl-3-hydroxy-octanoyl-ACP + NADP+ in the cytosol. 6-methyl-3-oxo-octanoyl-ACPNADP+ oxidoreductase, encoded by g.26179.CDS.884.
- 6-methyl-3-hydroxy-octanoyl-ACP => 6-methyl-trans-oct-2-enoyl-ACP + H2O in the cytosol. 6-methyl-3-hydroxy-octanoyl-ACP hydro-lyase, encoded by unknown gene.
- 6-methyl-trans-oct-2-enoyl-ACP + H+ + NADH => 6-methyl-octanoyl-ACP + NAD+ in the cytosol. 6-methyl-trans-oct-2-enoyl-ACPNAD+ oxidoreductase (A-specific), encoded by g.26179.CDS.1148.
- 6-methyl-octanoyl-ACP + H+ + Malonyl-[acyl-carrier protein] => 8-methyl-3-oxo-decanoyl-ACP + acyl carrier protein + CO2 in the cytosol. 6-methyl-octanoyl-ACPmalonyl-[acyl-carrier-protein] C-acyltransferase (decarboxylating), encoded by (g.26179.CDS.828) and (g.26179.CDS.1033).
- 8-methyl-3-oxo-decanoyl-ACP + H+ + NADPH <=> 8-methyl-3-hydroxy-decanoyl-ACP + NADP+ in the cytosol. 8-methyl-3-oxo-decanoyl-ACPNADP+ oxidoreductase, encoded by g.26179.CDS.884.
- 8-methyl-3-hydroxy-decanoyl-ACP => 8-methyl-trans-dec-2-enoyl-ACP + H2O in the cytosol. 8-methyl-3-hydroxy-decanoyl-ACP hydro-lyase, encoded by unknown gene.
- 8-methyl-trans-dec-2-enoyl-ACP + H+ + NADH => 8-methyl-decanoyl-ACP + NAD+ in the cytosol. 8-methyl-trans-dec-2-enoyl-ACPNAD+ oxidoreductase (A-specific), encoded by g.26179.CDS.1148.
- 8-methyl-decanoyl-ACP + H+ + Malonyl-[acyl-carrier protein] => 10-methyl-3-oxo-dodecanoyl-ACP + acyl carrier protein + CO2 in the cytosol. 8-methyl-decanoyl-ACPmalonyl-[acyl-carrier-protein] C-acyltransferase (decarboxylating), encoded by (g.26179.CDS.1033) and (g.26179.CDS.828).
- 10-methyl-3-oxo-dodecanoyl-ACP + H+ + NADPH <=> 10-methyl-3-hydroxy-dodecanoyl-ACP + NADP+ in the cytosol. 10-methyl-3-oxo-dodecanoyl-ACPNADP+ oxidoreductase, encoded by g.26179.CDS.884.
- 10-methyl-3-hydroxy-dodecanoyl-ACP => 10-methyl-trans-dodec-2-enoyl-ACP + H2O in the cytosol. 10-methyl-3-hydroxy-dodecanoyl-ACP hydro-lyase, encoded by unknown gene.
- 10-methyl-trans-dodec-2-enoyl-ACP + H+ + NADH => 10-methyl-dodecanoyl-ACP + NAD+ in the cytosol. 10-methyl-trans-dodec-2-enoyl-ACPNAD+ oxidoreductase (A-specific), encoded by g.26179.CDS.1148.
- 4-methyl-pentanoyl-ACP + H+ + Malonyl-[acyl-carrier protein] => 6-methyl-3-oxo-heptanoyl-ACP + acyl carrier protein + CO2 in the cytosol. 4-methyl-pentanoyl-ACPmalonyl-[acyl-carrier-protein] C-acyltransferase (decarboxylating), encoded by (g.26179.CDS.1033) and (g.26179.CDS.828).
- 6-methyl-3-oxo-heptanoyl-ACP + H+ + NADPH <=> 6-methyl-3-hydroxy-heptanoyl-ACP + NADP+ in the cytosol. 6-methyl-3-oxo-heptanoyl-ACPNADP+ oxidoreductase, encoded by g.26179.CDS.884.
- Butyryl-ACP (n-C4:0ACP) + H+ + Malonyl-[acyl-carrier protein] => 3-Oxohexanoyl-[acyl-carrier protein] + acyl carrier protein + CO2 in the cytosol. 3-oxoacyl-[acyl-carrier-protein] synthase (n-C6:0) (EC 2.3.1.86), encoded by (g.26179.CDS.828) and (g.26179.CDS.1033).
- 3-Oxohexanoyl-[acyl-carrier protein] + H+ + NADPH <=> (R)-3-Hydroxyhexanoyl-[acyl-carrier protein] + NADP+ in the cytosol. 3-oxoacyl-[acyl-carrier-protein] reductase (n-C6:0) (EC 1.1.1.100, 2.3.1.-, 2.3.1.85), encoded by g.26179.CDS.884.
- (R)-3-Hydroxyhexanoyl-[acyl-carrier protein] => H2O + trans-Hex-2-enoyl-[acyl-carrier protein] in the cytosol. 3-hydroxyacyl-[acyl-carrier-protein] dehydratase (n-C6:0) (EC 2.3.1.-, 2.3.1.85, 2.3.1.86), no gene assigned.
- H+ + NADH + trans-Hex-2-enoyl-[acyl-carrier protein] => Hexanoyl-ACP (n-C6:0ACP) + NAD+ in the cytosol. enoyl-[acyl-carrier-protein] reductase (NADH) (n-C6:0) (EC 2.3.1.-), encoded by g.26179.CDS.1148.
- H+ + Hexanoyl-ACP (n-C6:0ACP) + Malonyl-[acyl-carrier protein] => 3-Oxooctanoyl-[acyl-carrier protein] + acyl carrier protein + CO2 in the cytosol. 3-oxoacyl-[acyl-carrier-protein] synthase (n-C8:0) (EC 2.3.1.86), encoded by (g.26179.CDS.828) and (g.26179.CDS.1033).
- 3-Oxooctanoyl-[acyl-carrier protein] + H+ + NADPH <=> (R)-3-Hydroxyoctanoyl-[acyl-carrier protein] + NADP+ in the cytosol. 3-oxoacyl-[acyl-carrier-protein] reductase (n-C8:0) (EC 1.1.1.100, 2.3.1.-, 2.3.1.85), encoded by g.26179.CDS.884.
- (R)-3-Hydroxyoctanoyl-[acyl-carrier protein] => H2O + trans-Oct-2-enoyl-[acyl-carrier protein] in the cytosol. 3-hydroxyacyl-[acyl-carrier-protein] dehydratase (n-C8:0) (EC 2.3.1.-, 2.3.1.85, 2.3.1.86), no gene assigned.
- H+ + NADH + trans-Oct-2-enoyl-[acyl-carrier protein] => NAD+ + Octanoyl-ACP (n-C8:0ACP) in the cytosol. enoyl-[acyl-carrier-protein] reductase (NADH) (n-C8:0) (EC 2.3.1.-), encoded by g.26179.CDS.1148.
- 6-methyl-heptanoyl-ACP + H+ + Malonyl-[acyl-carrier protein] => 8-methyl-3-oxo-nonanoyl-ACP + acyl carrier protein + CO2 in the cytosol. 6-methyl-heptanoyl-ACPmalonyl-[acyl-carrier-protein] C-acyltransferase (decarboxylating), encoded by (g.26179.CDS.828) and (g.26179.CDS.1033).
- 8-methyl-3-oxo-nonanoyl-ACP + H+ + NADPH <=> 8-methyl-3-hydroxy-nonanoyl-ACP + NADP+ in the cytosol. 8-methyl-3-oxo-nonanoyl-ACPNADP+ oxidoreductase, encoded by g.26179.CDS.884.
- 8-methyl-nonanoyl-ACP + H+ + Malonyl-[acyl-carrier protein] => 10-methyl-3-oxo-undecanoyl-ACP + acyl carrier protein + CO2 in the cytosol. 8-methyl-nonanoyl-ACPmalonyl-[acyl-carrier-protein] C-acyltransferase (decarboxylating), encoded by (g.26179.CDS.1033) and (g.26179.CDS.828).
- 10-methyl-3-oxo-undecanoyl-ACP + H+ + NADPH <=> 10-methyl-3-hydroxy-undecanoyl-ACP + NADP+ in the cytosol. 10-methyl-3-oxo-undecanoyl-ACPNADP+ oxidoreductase, encoded by g.26179.CDS.884.
- Acetyl-ACP + H+ + Malonyl-[acyl-carrier protein] => acyl carrier protein + Acetoacetyl-ACP + CO2 in the cytosol. beta-ketoacyl-ACP synthase (EC 2.3.1.-, 2.3.1.179, 2.3.1.180), encoded by (g.26179.CDS.1033) and (g.26179.CDS.828).
- Acetoacetyl-ACP + H+ + NADPH <=> (3R)-3-Hydroxyacyl-[acyl-carrier protein] + NADP+ in the cytosol. 3-oxoacyl-[acyl-carrier-protein] reductase (n-C4:0) (EC 1.1.1.100), encoded by g.26179.CDS.884.
- (3R)-3-Hydroxyacyl-[acyl-carrier protein] => But-2-enoyl-[acyl-carrier protein] + H2O in the cytosol. 3-hydroxyacyl-[acyl-carrier-protein] dehydratase (n-C4:0) (EC 4.2.1.58), no gene assigned.
- But-2-enoyl-[acyl-carrier protein] + H+ + NADH => Butyryl-ACP (n-C4:0ACP) + NAD+ in the cytosol. enoyl-[acyl-carrier-protein] reductase (NADH) (n-C4:0) (EC 2.3.1.-), encoded by g.26179.CDS.1148.
- 2 H+ + Malonyl-[acyl-carrier protein] + Myristoyl-ACP (n-C14:0ACP) + NADPH => R-3-hydroxypalmitoyl-[acyl-carrier protein] + acyl carrier protein + CO2 + NADP+ in the cytosol. 3-hydroxy-palmetoyl-ACP synthesis, no gene assigned.
- 12-methyl-trans-tridec-2-enoyl-ACP + H+ + NADH => 12-methyl-tridecanoyl-ACP + NAD+ in the cytosol. 12-methyl-trans-tridec-2-enoyl-ACPNAD+ oxidoreductase (A-specific), encoded by g.26179.CDS.1148.
- 14-methyl-trans-pentadec-2-enoyl-ACP + H+ + NADH => 14-methyl-pentadecanoyl-ACP + NAD+ in the cytosol. 14-methyl-trans-pentadec-2-enoyl-ACPNAD+ oxidoreductase (A-specific), encoded by g.26179.CDS.1148.
- 4-methyl-trans-pent-2-enoyl-ACP + H+ + NADH => 4-methyl-pentanoyl-ACP + NAD+ in the cytosol. 4-methyl-trans-pent-2-enoyl-ACPNAD+ oxidoreductase (A-specific), encoded by g.26179.CDS.1148.
- 6-methyl-trans-hept-2-enoyl-ACP + H+ + NADH => 6-methyl-heptanoyl-ACP + NAD+ in the cytosol. 6-methyl-trans-hept-2-enoyl-ACPNAD+ oxidoreductase (A-specific), encoded by g.26179.CDS.1148.
- 8-methyl-trans-non-2-enoyl-ACP + H+ + NADH => 8-methyl-nonanoyl-ACP + NAD+ in the cytosol. 8-methyl-trans-non-2-enoyl-ACPNAD+ oxidoreductase (A-specific), encoded by g.26179.CDS.1148.
- ATP + CoA + tetradecanoate (n-C14:0) <=> AMP + Diphosphate + Tetradecanoyl-CoA (n-C14:0CoA) in the cytosol. fatty-acid--CoA ligase (tetradecanoate), encoded by g.26179.CDS.1130 or g.26179.CDS.1924 or g.26179.CDS.2417.
- ATP + CoA + Hexadecanoate (n-C16:0) <=> AMP + Palmitoyl-CoA (n-C16:0CoA) + Diphosphate in the cytosol. fatty-acid--CoA ligase (hexadecanoate) (EC 6.2.1.3), encoded by g.26179.CDS.1130 or g.26179.CDS.1924 or g.26179.CDS.2417.
- ATP + CoA + Hexadecenoate (n-C16:1) <=> AMP + Hexadecenoyl-CoA (n-C16:1CoA) + Diphosphate in the cytosol. Fatty-Acid- Coenzyme A Ligase (Hexadecenoate), encoded by g.26179.CDS.1130 or g.26179.CDS.1924 or g.26179.CDS.2417.
- ATP + CoA + octadecanoate (n-C18:0) <=> AMP + Diphosphate + Stearoyl-CoA (n-C18:0CoA) in the cytosol. fatty-acid--CoA ligase (octadecanoate) (EC 6.2.1.3), encoded by g.26179.CDS.1924 or g.26179.CDS.2417 or g.26179.CDS.1130.
- ATP + CoA + octadecenoate (n-C18:1) <=> AMP + Octadecenoyl-CoA (n-C18:1CoA) + Diphosphate in the cytosol. fatty-acid--CoA ligase (octadecenoate), encoded by g.26179.CDS.2417 or g.26179.CDS.1924 or g.26179.CDS.1130.
- ATP + CoA + Fatty acid (Anteiso-C15:0) <=> fa4coa,Anteiso-C15:0 CoA Anteisopentadecanoyl-CoA + AMP + Diphosphate in the cytosol. fatty-acid--CoA ligase (ANTEISO15), encoded by g.26179.CDS.1130 or g.26179.CDS.1924 or g.26179.CDS.2417.
- ATP + CoA + Fatty acid (Anteiso-C17:0) <=> fa12coa,Anteiso-C17:0 CoA Anteisoheptadecanoyl-CoA + AMP + Diphosphate in the cytosol. fatty-acid--CoA ligase (ANTEISO17), encoded by g.26179.CDS.1130 or g.26179.CDS.1924 or g.26179.CDS.2417.
- ATP + CoA + Fatty acid (Iso-C14:0) <=> AMP + fa1coa,Iso-C14:0 CoA Isotetradecanoyl-CoA + Diphosphate in the cytosol. fatty-acid--CoA ligase (ISO14), encoded by g.26179.CDS.1130 or g.26179.CDS.1924 or g.26179.CDS.2417.
- ATP + CoA + Fatty acid (Iso-C15:0) <=> AMP + fa3coa,Iso-C15:0 CoA Isopentadecanoyl-CoA + Diphosphate in the cytosol. fatty-acid--CoA ligase (ISO15), encoded by g.26179.CDS.1130 or g.26179.CDS.1924 or g.26179.CDS.2417.
- ATP + CoA + Fatty acid (iso-C16:0) <=> AMP + fa6coa,Iso-C16:0 CoA Isohexadecanoyl-CoA + Diphosphate in the cytosol. fatty-acid--CoA ligase (ISO16), encoded by g.26179.CDS.1924 or g.26179.CDS.2417 or g.26179.CDS.1130.
- ATP + CoA + Fatty acid (Iso-C17:0) <=> AMP + fa11coa, Iso-C17:0 CoA Isoheptadecanoyl-CoA + Diphosphate in the cytosol. fatty-acid--CoA ligase (ISO17), encoded by g.26179.CDS.1130 or g.26179.CDS.1924 or g.26179.CDS.2417.

Subsystem: Fatty acid synthesis